Pathway: Caprolactam degradation - Pantoea sp. MT58
KEGG pathway pamt00930
Organism: Pantoea sp. MT58 (Prokaryotes > Bacteria > Enterobacteria > Pantoea)
Projected from a reference pathway through KEGG orthologs, so not all of it need apply to this organism.
Only part of this genome's gene assignments is listed here.
Class: Metabolism > Xenobiotics biodegradation and metabolism

Reactions:
* 5-Carboxy-2-pentenoyl-CoA => (3S)-3-Hydroxyadipyl-CoA. 5-Carboxy-2-pentenoyl-CoA + H2O <=> (3S)-3-Hydroxyadipyl-CoA (R06942, EC 4.2.1.17). Catalysed by 3-hydroxyacyl-CoA dehydrogenase / enoyl-CoA hydratase / 3-hydroxybutyryl-CoA epimerase: fadJ (IAI47_06130); 3-hydroxyacyl-CoA dehydrogenase / enoyl-CoA hydratase / 3-hydroxybutyryl-CoA epimerase / enoyl-CoA isomerase: fadB (IAI47_18230).
* (3S)-3-Hydroxyadipyl-CoA => 3-Oxoadipyl-CoA. (3S)-3-Hydroxyadipyl-CoA + NAD+ <=> 3-Oxoadipyl-CoA + NADH + H+ (R06941, EC 1.1.1.35). Catalysed by 3-hydroxyacyl-CoA dehydrogenase / enoyl-CoA hydratase / 3-hydroxybutyryl-CoA epimerase: fadJ; 3-hydroxyacyl-CoA dehydrogenase / enoyl-CoA hydratase / 3-hydroxybutyryl-CoA epimerase / enoyl-CoA isomerase: fadB.
